Folate biosynthesis in Streptococcus suis BM407
Subsystem of 568814.3 (emmamglass/PATHGENN), a genome-scale metabolic model of Streptococcus suis BM407. It holds 10 reactions and 8 genes.
The model file names no subsystems; reactions are grouped by the subsystem or pathway that their identifiers have in BiGG, VMH, KEGG or MetaCyc, so a group may be only a fragment of its pathway.
The model names genes by KEGG entries, such as ssb:SSUBM407_0799. These are probably homologs, not this organism's own genes.

1. Dihydroneopterin Aldolase (rxn30368_c), EC 4.1.2.25
   Dihydroneopterin <-> Glycolaldehyde + 6-hydroxymethyl dihydropterin  (cytosol)
   Genes: ssb:SSUBM407_0799

2. 2-amino-4-hydroxy-6-hydroxymethyldihydropteridine diphosphokinase (rxn30396_c), EC 2.7.6.3
   ATP + 6-hydroxymethyl dihydropterin <-> 2-Amino-4-hydroxy-6-hydroxymethyl-7-8-dihydropteridinediphosphate + AMP + 2 H+  (cytosol)
   Genes: ssb:SSUBM407_0800

3. (2-amino-4-hydroxy-7,8-dihydropteridin-6-yl)methyl-diphosphate:4-aminobenzoate 2-amino-4-hydroxydihydropteridine-6-methenyltransferase (rxn30380_c), EC 2.5.1.15
   ABEE + 2-Amino-4-hydroxy-6-hydroxymethyl-7-8-dihydropteridinediphosphate -> PPi + Dihydropteroate  (cytosol)
   Genes: ssb:SSUBM407_0798

4. 7,8-dihydrofolate synthetase (rxn19488_c), EC 6.3.2.12, 6.3.2.17
   Dihydropteroate + ATP + L-Glutamate -> ADP + Phosphate + H+ + Dihydrofolate  (cytosol)
   Genes: ssb:SSUBM407_0133 or ssb:SSUBM407_0050

5. 2-Amino-4-hydroxy-6-hydroxymethyl-7,8-dihydropteridine:4- (rxn30369_c), EC 2.5.1.15
   ABEE + 6-hydroxymethyl dihydropterin <-> H2O + Dihydropteroate  (cytosol)
   Genes: ssb:SSUBM407_0798

6. Molybdenum Cofactor Biosynthesis Protein 1 (rxn24829_c), EC 4.1.99.18
   H2O + GTP -> 8-amino-2,12,12-trihydroxy-4,4a,5a,6,9,10,11,11a,12,12a-decahydro-[1,3,2]dioxaphosphinino[4',5':5,6]pyrano[3,2-g]pteridine 2-oxide + PPi + H+  (cytosol)
   Genes: mja:MJ_0824

7. Gtp 8,9-Hydrolase (rxn00302_c), EC 3.5.4.16
   H2O + GTP -> Formamidopyrimidine nucleoside triphosphate + H+  (cytosol)
   Genes: ssb:SSUBM407_0797 or gha:NCTC10459_00851

8. Formamidopyrimidine Nucleoside Triphosphate Amidohydrolase (rxn03419_c), EC 3.5.4.16
   H2O + Formamidopyrimidine nucleoside triphosphate <-> 2,5-Diaminopyrimidine nucleoside triphosphate + Formate + H+  (cytosol)
   Genes: ssb:SSUBM407_0797 or gha:NCTC10459_00851

9. 2,5-Diaminopyrimidine Nucleoside Triphosphate Mutase (rxn03421_c), EC 3.5.4.16
   2,5-Diaminopyrimidine nucleoside triphosphate <-> 2,5-Diamino-6-(5'-triphosphoryl-3',4'-trihydroxy-2'-oxopentyl)- amino-4-oxopyrimidine  (cytosol)
   Genes: ssb:SSUBM407_0797 or gha:NCTC10459_00851

10. 2-Amino-4-Hydroxy-6-(Erythro-1,2,3-Trihydroxypropyl) Dihydropteridine Triphosphate Hydrolase (rxn03174_c), EC 3.5.4.16
   2,5-Diamino-6-(5'-triphosphoryl-3',4'-trihydroxy-2'-oxopentyl)- amino-4-oxopyrimidine -> 7,8-Dihydroneopterin 3'-triphosphate + H2O  (cytosol)
   Genes: ssb:SSUBM407_0797 or gha:NCTC10459_00851

Genes: ssb:SSUBM407_0799, ssb:SSUBM407_0133, ssb:SSUBM407_0050, ssb:SSUBM407_0800, mja:MJ_0824, ssb:SSUBM407_0797, gha:NCTC10459_00851, ssb:SSUBM407_0798